Sphingolipid metabolism in Gardnerella pickettii JCP7719
Subsystem of 1261061.4 (emmamglass/Gardnerella_Pangenome), a genome-scale metabolic model of Gardnerella pickettii JCP7719. It holds 3 reactions and 4 genes.
The model file names no subsystems; reactions are grouped by the subsystem or pathway that their identifiers have in BiGG, VMH, KEGG or MetaCyc, so a group may be only a fragment of its pathway.
Identifiers like vir:X953_15095 are KEGG genes, often of other species, which seem to stand in for this genome's matching genes.

1. Sulfatide sulfohydrolase, EC 3.1.6.1, 3.1.6.8
   Sulfatide + H2O <=> Sulfate + H+ + Cerebroside  (cytosol)
   Genes: vir:X953_15095

2. Acylneuraminyl hydrolase, EC 3.2.1.18
   Cerebroside + 5-acetamido-3,5-dideoxy-D-glycero-beta-D-galacto-non-2-ulopyranosonate <=> GM4 + H2O  (cytosol)
   Genes: gvh:HMPREF9231_0063 or bbp:BBPR_1794

3. R06099, EC 3.2.1.23
   LacCer + H2O <=> alpha-D-Galactose + Glucocerebroside  (cytosol)
   Genes: lrs:PX52LOC_03356